filtered-Reactions.tbl (DriesClose/Validation-PaRMMoSaHN): toxoflavin biosynthesis
Organism: an organism or community that the file does not name
4 reactions and 2 genes.

reaction | equation | compartment | EC | gene rule | PMID
rxn00300_c0: GTP 7,8-8,9-dihydrolase (diphosphate-forming) | 3 H2O + GTP → PPi + 3 H+ + Formate + 2,5-Diamino-6-(5'-phosphoribosylamino)-4-pyrimidineone | cytosol | 3.5.4.25 | KDHFCO_07945 | -
rxn02475_c0: 2,5-Diamino-6-hydroxy-4-(5-phosphoribosylamino)-pyrimidine 2-aminohydrolase | H2O + H+ + 2,5-Diamino-6-(5'-phosphoribosylamino)-4-pyrimidineone → NH3 + 5-Amino-6--5-phosphoribosylaminouracil | cytosol | 3.5.4.26 | KDHFCO_07955 | -
rxn02474_c0: 5-amino-6-(5-phosphoribitylamino)uracil:NADP+ 1'-oxidoreductase | NADP + 5-Amino-6--5-phosphoribitylaminouracil ⇌ H+ + NADPH + 5-Amino-6--5-phosphoribosylaminouracil | cytosol | 1.1.1.193 | KDHFCO_07955 | -
rxn10506_c0: 2,5-diamino-6-ribitylamino-4(3H)-pyrimidinone 5'-phosphate deaminase | H2O + H+ + 2,5-diamino-6-ribitylamino-4(3H)-pyrimidinone 5'-phosphate → NH3 + 5-Amino-6--5-phosphoribitylaminouracil | cytosol | 3.5.4.26 | KDHFCO_07955 | -

Genes: KDHFCO_07945, KDHFCO_07955